One subsystem of 515619.6 (emmamglass/Bacterial_Pathogens_GENRE_Database), a genome-scale metabolic model of Agathobacter rectalis ATCC 33656: 8 reactions and 4 genes.
The model file names no subsystems; reactions are grouped by the subsystem or pathway that their identifiers have in BiGG, VMH, KEGG or MetaCyc, so a group may be only a fragment of its pathway.
Gene identifiers with a prefix, such as rrs:RoseRS_2594, appear to be sequence matches in KEGG and can belong to other species.

1. Adrenaline Oxidase, EC 1.4.3.4
   L-Adrenaline + H2O + O2 => 3,4-Dihydroxymandelaldehyde + H2O2 + Methanamine  (cytosol)
   Genes: rrs:RoseRS_2594

2. 3,4-Dihydroxyphenylglycolaldehyde Reductase, EC 1.1.1.1
   NADH + H+ + 3,4-Dihydroxymandelaldehyde <=> 3,4-Dihydroxyphenylethyleneglycol + NAD  (cytosol)
   Genes: sgp:SpiGrapes_1472 or ere:EUBREC_0100 or rme:Rmet_4943

3. Normetanephrine Oxidase, EC 1.4.3.4
   L-Normetanephrine + H2O + O2 => 3-Methoxy-4-hydroxyphenylglycolaldehyde + NH3 + H2O2  (cytosol)
   Genes: rrs:RoseRS_2594

4. 4-(2-Aminoethyl)-1,2-benzenediol:oxygen, EC 1.4.3.21, 1.4.3.4, 1.4.3.6
   Dopamine + H2O + O2 => Protocatechuatealdehyde + NH3 + H2O2  (cytosol)
   Genes: rrs:RoseRS_2594

5. Tyramine:oxygen oxidoreductase(deaminating)(flavin-containing), EC 1.4.3.21, 1.4.3.4, 1.4.3.6
   Tyramine + H2O + O2 => 4-Hydroxyphenylacetaldehyde + NH3 + H2O2  (cytosol)
   Genes: rrs:RoseRS_2594

6. Metanephrine Oxidase, EC 1.4.3.4
   L-Metanephrine + H2O + O2 => H2O2 + Methanamine + 3-Methoxy-4-hydroxyphenylglycolaldehyde  (cytosol)
   Genes: rrs:RoseRS_2594

7. 3-Methoxytyramine:Oxygen Oxidoreductase (Deaminating) (Copper-Containing), EC 1.4.3.4
   3-Methoxytyramine + H2O + O2 => 3-Methoxy-4-hydroxyphenylacetaldehyde + NH3 + H2O2  (cytosol)
   Genes: rrs:RoseRS_2594

8. Noradrenaline Oxidase, EC 1.4.3.4
   Arterenol + H2O + O2 => NH3 + H2O2 + 3,4-Dihydroxymandelaldehyde  (cytosol)
   Genes: rrs:RoseRS_2594

Subsystem: Tyrosine metabolism